One subsystem of Path2Models BMID000000142544, a genome-scale metabolic model of Chlamydia trachomatis serovar E (strain Sweden2): 12 reactions and 4 genes.
The model assigns no subsystems; reactions are grouped by the KEGG pathway of their KEGG reaction, so a group may be only a fragment of its pathway. Arrows are two-way because the pipeline did not curate directions.

1. 4-hydroxy-3-polyprenylbenzoate carboxy-lyase, EC 4.1.1.-
   H(+) + 4-Hydroxy-3-polyprenylbenzoate <=> CO(2) + 2-Polyprenylphenol  (intracellular)
   Genes: SW2_2211

2. 3-octaprenyl-4-hydroxybenzoate carboxy-lyase, EC 4.1.1.-
   H(+) + 4-hydroxy-3-octaprenylbenzoate <=> CO(2) + 2-octaprenylphenol  (intracellular)
   Genes: SW2_2211 or MetaCyc_GJU4_231_MONOMER

3. R04987, EC 1.14.13.-
   3-(all-trans-octaprenyl)benzene-1,2-diol + H2O + NADP(+) <=> H(+) + 2-octaprenylphenol + dioxygen + NADPH  (intracellular)

4. R06859, EC 2.1.1.163
   H(+) + Phylloquinone + S-adenosyl-L-homocysteine <=> S-adenosyl-L-methionine + demethylphylloquinone  (intracellular)
   Genes: SW2_4361

5. S-adenosyl-L-methione:demethylmenaquinone methyltransferase, EC 2.1.1.163
   H(+) + S-adenosyl-L-homocysteine + Menaquinone <=> S-adenosyl-L-methionine + 2-Demethylmenaquinone  (intracellular)
   Genes: SW2_4361

6. R08774, EC 2.1.1.201
   S-adenosyl-L-homocysteine + 2-Polyprenyl-3-methyl-6-methoxy-1,4-benzoquinone <=> S-adenosyl-L-methionine + 2-Polyprenyl-6-methoxy-1,4-benzoquinone  (intracellular)
   Genes: SW2_4361

7. methyltransferase, EC 2.1.1.163, 2.1.1.201
   H(+) + S-adenosyl-L-homocysteine + 2-Octaprenyl-3-methyl-6-methoxy-1,4-benzoquinone <=> S-adenosyl-L-methionine + 6-methoxy-2-octaprenyl-1,4-benzoquinone  (intracellular)
   Genes: SW2_4361

8. S-adenosyl-L-methionine:3-(all-trans-octaprenyl)benzene-1,2-diol 2-O-methyltransferase, EC 2.1.1.222, 2.1.1.64
   H(+) + 2-methoxy-6-(all-trans-octaprenyl)phenol + S-adenosyl-L-homocysteine <=> S-adenosyl-L-methionine + 3-(all-trans-octaprenyl)benzene-1,2-diol  (intracellular)

9. Polyisopentenylpyrolinate:4-hydroxybenzoate nonaprenyltransferase, EC 2.5.1.-, 2.5.1.39
   H(+) + diphosphate(3-) + 4-Hydroxy-3-polyprenylbenzoate <=> 4-hydroxybenzoate + all-trans-Polyprenyl diphosphate  (intracellular)
   Genes: SW2_2201

10. all-trans-octaprenyl-diphosphate:4-hydroxybenzoate 3-octaprenyltransferase, EC 2.5.1.-, 2.5.1.39
   4-hydroxybenzoate + all-trans-Octaprenyl diphosphate <=> diphosphate(3-) + 4-hydroxy-3-octaprenylbenzoate  (intracellular)
   Genes: SW2_2201

11. R05616, EC 2.5.1.-, 2.5.1.39
   all-trans-Hexaprenyl diphosphate + 4-hydroxybenzoate <=> diphosphate(3-) + 3-hexaprenyl-4-hydroxybenzoate  (intracellular)

12. solanesyl-diphosphate:4-hydroxybenzoate nonaprenyltransferase, EC 2.5.1.39
   H(+) + diphosphate(3-) + nonaprenyl-4-hydroxybenzoate <=> 4-hydroxybenzoate + Solanesyl diphosphate  (intracellular)

Subsystem: Ubiquinone and other terpenoid-quinone biosynthesis